AGORA2 Staphylococcus aureus M0213: Fatty acid synthesis
Organism: Staphylococcus aureus M0213
124 reactions and 11 genes.

1. 2-methylpropionyl-ACPmalonyl-[acyl-carrier-protein] C-acyltransferase (decarboxylating) (3OAS2M3), EC 2.3.1.41
   2-methylpropionyl-ACP,isobutyryl-ACP + H+ + Malonyl-[acyl-carrier protein] => 4-methyl-3-oxo-pentanoyl-ACP + acyl carrier protein + CO2  (cytosol)
   Genes: B955_RS12785 and B955_RS12780

2. 4-methyl-3-oxo-pentanoyl-ACPNADP+ oxidoreductase (3OAR4M5), EC 1.1.1.100
   4-methyl-3-oxo-pentanoyl-ACP + H+ + NADPH <=> 4-methyl-3-hydroxy-pentanoyl-ACP + NADP+  (cytosol)
   Genes: B955_RS14000

3. 3-methylbutanoyl-ACPmalonyl-[acyl-carrier-protein] C-acyltransferase (decarboxylating) (3OAS3M4), EC 2.3.1.41
   3-methylbutanoyl-ACP,isovaleryl-ACP + H+ + Malonyl-[acyl-carrier protein] => 5-methyl-3-oxo-hexanoyl-ACP + acyl carrier protein + CO2  (cytosol)
   Genes: B955_RS12780 and B955_RS12785

4. 5-methyl-3-oxo-hexanoyl-ACPNADP+ oxidoreductase (3OAR5M6), EC 1.1.1.100
   5-methyl-3-oxo-hexanoyl-ACP + H+ + NADPH <=> 5-methyl-3-hydroxy-hexanoyl-ACP + NADP+  (cytosol)
   Genes: B955_RS14000

5. 5-methyl-3-hydroxy-hexanoyl-ACP hydro-lyase (3HAD5M6), EC 4.2.1.59
   5-methyl-3-hydroxy-hexanoyl-ACP => 5-methyl-trans-hex-2-enoyl-ACP + H2O  (cytosol)

6. 5-methyl-trans-hex-2-enoyl-ACPNAD+ oxidoreductase (A-specific) (EAR5M6x), EC 1.3.1.9
   5-methyl-trans-hex-2-enoyl-ACP + H+ + NADH => 5-methyl-hexanoyl-ACP + NAD+  (cytosol)
   Genes: B955_RS12915

7. 5-methyl-hexanoyl-ACPmalonyl-[acyl-carrier-protein] C-acyltransferase (decarboxylating) (3OAS5M6), EC 2.3.1.41
   5-methyl-hexanoyl-ACP + H+ + Malonyl-[acyl-carrier protein] => 7-methyl-3-oxo-octanoyl-ACP + acyl carrier protein + CO2  (cytosol)
   Genes: B955_RS12785 and B955_RS12780

8. 7-methyl-3-oxo-octanoyl-ACPNADP+ oxidoreductase (3OAR7M8), EC 1.1.1.100
   7-methyl-3-oxo-octanoyl-ACP + H+ + NADPH <=> 7-methyl-3-hydroxy-octanoyl-ACP + NADP+  (cytosol)
   Genes: B955_RS14000

9. 7-methyl-3-hydroxy-octanoyl-ACP hydro-lyase (3HAD7M8), EC 4.2.1.59
   7-methyl-3-hydroxy-octanoyl-ACP => 7-methyl-trans-oct-2-enoyl-ACP + H2O  (cytosol)

10. 7-methyl-trans-oct-2-enoyl-ACPNAD+ oxidoreductase (A-specific) (EAR7M8x), EC 1.3.1.9
   7-methyl-trans-oct-2-enoyl-ACP + H+ + NADH => 7-methyl-octanoyl-ACP + NAD+  (cytosol)
   Genes: B955_RS12915

11. 7-methyl-octanoyl-ACPmalonyl-[acyl-carrier-protein] C-acyltransferase (decarboxylating) (3OAS7M8), EC 2.3.1.41
   7-methyl-octanoyl-ACP + H+ + Malonyl-[acyl-carrier protein] => 9-methyl-3-oxo-decanoyl-ACP + acyl carrier protein + CO2  (cytosol)
   Genes: B955_RS12780 and B955_RS12785

12. 9-methyl-3-oxo-decanoyl-ACPNADP+ oxidoreductase (3OAR9M10), EC 1.1.1.100
   9-methyl-3-oxo-decanoyl-ACP + H+ + NADPH <=> 9-methyl-3-hydroxy-decanoyl-ACP + NADP+  (cytosol)
   Genes: B955_RS14000

13. 9-methyl-3-hydroxy-decanoyl-ACP hydro-lyase (3HAD9M10), EC 4.2.1.59
   9-methyl-3-hydroxy-decanoyl-ACP => 9-methyl-trans-dec-2-enoyl-ACP + H2O  (cytosol)

14. 9-methyl-trans-dec-2-enoyl-ACPNAD+ oxidoreductase (A-specific) (EAR9M10x), EC 1.3.1.9
   9-methyl-trans-dec-2-enoyl-ACP + H+ + NADH => 9-methyl-decanoyl-ACP + NAD+  (cytosol)
   Genes: B955_RS12915

15. 9-methyl-decanoyl-ACPmalonyl-[acyl-carrier-protein] C-acyltransferase (decarboxylating) (3OAS9M10), EC 2.3.1.41
   9-methyl-decanoyl-ACP + H+ + Malonyl-[acyl-carrier protein] => 11-methyl-3-oxo-dodecanoyl-ACP + acyl carrier protein + CO2  (cytosol)
   Genes: B955_RS12780 and B955_RS12785

16. 11-methyl-3-oxo-dodecanoyl-ACPNADP+ oxidoreductase (3OAR11M12), EC 1.1.1.100
   11-methyl-3-oxo-dodecanoyl-ACP + H+ + NADPH <=> 11-methyl-3-hydroxy-dodecanoyl-ACP + NADP+  (cytosol)
   Genes: B955_RS14000

17. 11-methyl-3-hydroxy-dodecanoyl-ACP hydro-lyase (3HAD11M12), EC 4.2.1.59
   11-methyl-3-hydroxy-dodecanoyl-ACP => 11-methyl-trans-dodec-2-enoyl-ACP + H2O  (cytosol)

18. 11-methyl-trans-dodec-2-enoyl-ACPNAD+ oxidoreductase (A-specific) (EAR11M12x), EC 1.3.1.9
   11-methyl-trans-dodec-2-enoyl-ACP + H+ + NADH => 11-methyl-dodecanoyl-ACP + NAD+  (cytosol)
   Genes: B955_RS12915

19. 11-methyl-dodecanoyl-ACPmalonyl-[acyl-carrier-protein] C-acyltransferase (decarboxylating) (3OAS11M12), EC 2.3.1.41
   11-methyl-dodecanoyl-ACP + H+ + Malonyl-[acyl-carrier protein] => 13-methyl-3-oxo-tetra-decanoyl-ACP + acyl carrier protein + CO2  (cytosol)
   Genes: B955_RS12780 and B955_RS12785

20. 13-methyl-3-oxo-tetra-decanoyl-ACPNADP+ oxidoreductase (3OAR13M14), EC 1.1.1.100
   13-methyl-3-oxo-tetra-decanoyl-ACP + H+ + NADPH <=> 13-methyl-3-hydroxy-tetra-decanoyl-ACP + NADP+  (cytosol)
   Genes: B955_RS14000

21. 13-methyl-3-hydroxy-tetra-decanoyl-ACP hydro-lyase (3HAD13M14), EC 4.2.1.59
   13-methyl-3-hydroxy-tetra-decanoyl-ACP => 13-methyl-trans-tetra-dec-2-enoyl-ACP + H2O  (cytosol)

22. 13-methyl-trans-tetra-dec-2-enoyl-ACPNAD+ oxidoreductase (A-specific) (EAR13M14x), EC 1.3.1.9
   13-methyl-trans-tetra-dec-2-enoyl-ACP + H+ + NADH => 13-methyl-tetra-decanoyl-ACP + NAD+  (cytosol)
   Genes: B955_RS12915

23. 13-methyl-tetra-decanoyl-ACPmalonyl-[acyl-carrier-protein] C-acyltransferase (decarboxylating) (3OAS13M14), EC 2.3.1.41
   13-methyl-tetra-decanoyl-ACP + H+ + Malonyl-[acyl-carrier protein] => 15-methyl-3-oxo-hexa-decanoyl-ACP + acyl carrier protein + CO2  (cytosol)
   Genes: B955_RS12785 and B955_RS12780

24. 15-methyl-3-oxo-hexa-decanoyl-ACPNADP+ oxidoreductase (3OAR15M16), EC 1.1.1.100
   15-methyl-3-oxo-hexa-decanoyl-ACP + H+ + NADPH <=> 15-methyl-3-hydroxy-hexa-decanoyl-ACP + NADP+  (cytosol)
   Genes: B955_RS14000

25. 15-methyl-3-hydroxy-hexa-decanoyl-ACP hydro-lyase (3HAD15M16), EC 4.2.1.59
   15-methyl-3-hydroxy-hexa-decanoyl-ACP => 15-methyl-trans-hexa-dec-2-enoyl-ACP + H2O  (cytosol)

26. 15-methyl-trans-hexa-dec-2-enoyl-ACPNAD+ oxidoreductase (A-specific) (EAR15M16x), EC 1.3.1.9
   15-methyl-trans-hexa-dec-2-enoyl-ACP + H+ + NADH => 15-methyl-hexa-decanoyl-ACP + NAD+  (cytosol)
   Genes: B955_RS12915

27. 4-methyl-3-oxo-hexanoyl-ACPmalonyl-[acyl-carrier-protein] C-acyltransferase (decarboxylating) (3OAS4M3O6), EC 2.3.1.41
   2-methylbutanoyl-ACP,2-methylbutyryl-ACP + H+ + Malonyl-[acyl-carrier protein] => 4-methyl-3-oxo-hexanoyl-ACP + acyl carrier protein + CO2  (cytosol)
   Genes: B955_RS12785 and B955_RS12780

28. 4-methyl-3-oxo-hexanoyl-ACPNADP+ oxidoreductase (3OAR4M6), EC 1.1.1.100
   4-methyl-3-oxo-hexanoyl-ACP + H+ + NADPH <=> 4-methyl-3-hydroxy-hexanoyl-ACP + NADP+  (cytosol)
   Genes: B955_RS14000

29. 4-methyl-3-hydroxy-hexanoyl-ACP hydro-lyase (3HAD4M6), EC 4.2.1.59
   4-methyl-3-hydroxy-hexanoyl-ACP => 4-methyl-trans-hex-2-enoyl-ACP + H2O  (cytosol)

30. 4-methyl-trans-hex-2-enoyl-ACPNAD+ oxidoreductase (A-specific) (EAR4M6x), EC 1.3.1.9
   4-methyl-trans-hex-2-enoyl-ACP + H+ + NADH => 4-methyl-hexanoyl-ACP + NAD+  (cytosol)
   Genes: B955_RS12915

31. 4-methyl-hexanoyl-ACPmalonyl-[acyl-carrier-protein] C-acyltransferase (decarboxylating) (3OAS4M6), EC 2.3.1.41
   4-methyl-hexanoyl-ACP + H+ + Malonyl-[acyl-carrier protein] => 6-methyl-3-oxo-octanoyl-ACP + acyl carrier protein + CO2  (cytosol)
   Genes: B955_RS12785 and B955_RS12780

32. 6-methyl-3-oxo-octanoyl-ACPNADP+ oxidoreductase (3OAR6M8), EC 1.1.1.100
   6-methyl-3-oxo-octanoyl-ACP + H+ + NADPH <=> 6-methyl-3-hydroxy-octanoyl-ACP + NADP+  (cytosol)
   Genes: B955_RS14000

33. 6-methyl-3-hydroxy-octanoyl-ACP hydro-lyase (3HAD6M8), EC 4.2.1.59
   6-methyl-3-hydroxy-octanoyl-ACP => 6-methyl-trans-oct-2-enoyl-ACP + H2O  (cytosol)

34. 6-methyl-trans-oct-2-enoyl-ACPNAD+ oxidoreductase (A-specific) (EAR6M8x), EC 1.3.1.9
   6-methyl-trans-oct-2-enoyl-ACP + H+ + NADH => 6-methyl-octanoyl-ACP + NAD+  (cytosol)
   Genes: B955_RS12915

35. 6-methyl-octanoyl-ACPmalonyl-[acyl-carrier-protein] C-acyltransferase (decarboxylating) (3OAS6M8), EC 2.3.1.41
   6-methyl-octanoyl-ACP + H+ + Malonyl-[acyl-carrier protein] => 8-methyl-3-oxo-decanoyl-ACP + acyl carrier protein + CO2  (cytosol)
   Genes: B955_RS12785 and B955_RS12780

36. 8-methyl-3-oxo-decanoyl-ACPNADP+ oxidoreductase (3OAR8M10), EC 1.1.1.100
   8-methyl-3-oxo-decanoyl-ACP + H+ + NADPH <=> 8-methyl-3-hydroxy-decanoyl-ACP + NADP+  (cytosol)
   Genes: B955_RS14000

37. 8-methyl-3-hydroxy-decanoyl-ACP hydro-lyase (3HAD8M10), EC 4.2.1.59
   8-methyl-3-hydroxy-decanoyl-ACP => 8-methyl-trans-dec-2-enoyl-ACP + H2O  (cytosol)

38. 8-methyl-trans-dec-2-enoyl-ACPNAD+ oxidoreductase (A-specific) (EAR8M10x), EC 1.3.1.9
   8-methyl-trans-dec-2-enoyl-ACP + H+ + NADH => 8-methyl-decanoyl-ACP + NAD+  (cytosol)
   Genes: B955_RS12915

39. 8-methyl-decanoyl-ACPmalonyl-[acyl-carrier-protein] C-acyltransferase (decarboxylating) (3OAS8M10), EC 2.3.1.41
   8-methyl-decanoyl-ACP + H+ + Malonyl-[acyl-carrier protein] => 10-methyl-3-oxo-dodecanoyl-ACP + acyl carrier protein + CO2  (cytosol)
   Genes: B955_RS12785 and B955_RS12780

40. 10-methyl-3-oxo-dodecanoyl-ACPNADP+ oxidoreductase (3OAR10M12), EC 1.1.1.100
   10-methyl-3-oxo-dodecanoyl-ACP + H+ + NADPH <=> 10-methyl-3-hydroxy-dodecanoyl-ACP + NADP+  (cytosol)
   Genes: B955_RS14000

41. 10-methyl-3-hydroxy-dodecanoyl-ACP hydro-lyase (3HAD10M12), EC 4.2.1.59
   10-methyl-3-hydroxy-dodecanoyl-ACP => 10-methyl-trans-dodec-2-enoyl-ACP + H2O  (cytosol)

42. 10-methyl-trans-dodec-2-enoyl-ACPNAD+ oxidoreductase (A-specific) (EAR10M12x), EC 1.3.1.9
   10-methyl-trans-dodec-2-enoyl-ACP + H+ + NADH => 10-methyl-dodecanoyl-ACP + NAD+  (cytosol)
   Genes: B955_RS12915

43. 10-methyl-dodecanoyl-ACPmalonyl-[acyl-carrier-protein] C-acyltransferase (decarboxylating) (3OAS10M12), EC 2.3.1.41
   10-methyl-dodecanoyl-ACP + H+ + Malonyl-[acyl-carrier protein] => 12-methyl-3-oxo-tetra-decanoyl-ACP + acyl carrier protein + CO2  (cytosol)
   Genes: B955_RS12785 and B955_RS12780

44. 12-methyl-3-oxo-tetra-decanoyl-ACPNADP+ oxidoreductase (3OAR12M14), EC 1.1.1.100
   12-methyl-3-oxo-tetra-decanoyl-ACP + H+ + NADPH <=> 12-methyl-3-hydroxy-tetra-decanoyl-ACP + NADP+  (cytosol)
   Genes: B955_RS14000

45. 12-methyl-3-hydroxy-tetra-decanoyl-ACP hydro-lyase (3HAD12M14), EC 4.2.1.59
   12-methyl-3-hydroxy-tetra-decanoyl-ACP => 12-methyl-trans-tetra-dec-2-enoyl-ACP + H2O  (cytosol)

46. 12-methyl-trans-tetra-dec-2-enoyl-ACPNAD+ oxidoreductase (A-specific) (EAR12M14x), EC 1.3.1.9
   12-methyl-trans-tetra-dec-2-enoyl-ACP + H+ + NADH => 12-methyl-tetra-decanoyl-ACP + NAD+  (cytosol)
   Genes: B955_RS12915

47. 12-methyl-tetra-decanoyl-ACPmalonyl-[acyl-carrier-protein] C-acyltransferase (decarboxylating) (3OAS12M14), EC 2.3.1.41
   12-methyl-tetra-decanoyl-ACP + H+ + Malonyl-[acyl-carrier protein] => 14-methyl-3-oxo-hexa-decanoyl-ACP + acyl carrier protein + CO2  (cytosol)
   Genes: B955_RS12785 and B955_RS12780

48. 14-methyl-3-oxo-hexa-decanoyl-ACPNADP+ oxidoreductase (3OAR14M16), EC 1.1.1.100
   14-methyl-3-oxo-hexa-decanoyl-ACP + H+ + NADPH <=> 14-methyl-3-hydroxy-hexa-decanoyl-ACP + NADP+  (cytosol)
   Genes: B955_RS14000

49. 14-methyl-3-hydroxy-hexa-decanoyl-ACP hydro-lyase (3HAD14M16), EC 4.2.1.59
   14-methyl-3-hydroxy-hexa-decanoyl-ACP => 14-methyl-trans-hexa-dec-2-enoyl-ACP + H2O  (cytosol)

50. 14-methyl-trans-hexa-dec-2-enoyl-ACPNAD+ oxidoreductase (A-specific) (EAR14M16x), EC 1.3.1.9
   14-methyl-trans-hexa-dec-2-enoyl-ACP + H+ + NADH => 14-methyl-hexa-decanoyl-ACP + NAD+  (cytosol)
   Genes: B955_RS12915

51. acyl-CoA dehydrogenase (octanoyl-CoA), reversed (ACOAD3rev), EC 1.3.8.7, 1.3.8.8
   H+ + NADH + trans-Oct-2-enoyl-CoA => NAD+ + Octanoyl-CoA (n-C8:0CoA)  (cytosol)
   Genes: B955_RS06105 or B955_RS09005

52. acyl-CoA dehydrogenase (decanoyl-CoA), reversed (ACOAD4rev), EC 1.3.8.7, 1.3.8.8
   trans-Dec-2-enoyl-CoA + H+ + NADH => Decanoyl-CoA (n-C10:0CoA) + NAD+  (cytosol)
   Genes: B955_RS09005 or B955_RS06105

53. acyl-CoA dehydrogenase (dodecanoyl-CoA), reversed (ACOAD5rev), EC 1.3.8.7, 1.3.8.8
   trans-Dodec-2-enoyl-CoA + H+ + NADH => Dodecanoyl-CoA (n-C12:0CoA) + NAD+  (cytosol)
   Genes: B955_RS09005 or B955_RS06105

54. acyl-CoA dehydrogenase (tetradecanoyl-CoA), reversed (ACOAD6rev), EC 1.3.8.7, 1.3.8.8
   H+ + NADH + trans-Tetradec-2-enoyl-CoA => NAD+ + Tetradecanoyl-CoA (n-C14:0CoA)  (cytosol)
   Genes: B955_RS06105 or B955_RS09005

55. acyl-CoA dehydrogenase (hexadecanoyl-CoA), irreversible (ACOAD7i), EC 1.3.8.7, 1.3.8.8
   H+ + trans-Hexadec-2-enoyl-CoA + NADH => NAD+ + Palmitoyl-CoA (n-C16:0CoA)  (cytosol)
   Genes: B955_RS09005 or B955_RS06105

56. 10-methyl-trans-undec-2-enoyl-ACPNAD+ oxidoreductase (A-specific) (EAR10M11x), EC 1.3.1.9
   10-methyl-trans-undec-2-enoyl-ACP + H+ + NADH => 10-methyl-undecanoyl-ACP + NAD+  (cytosol)
   Genes: B955_RS12915

57. 10-methyl-undecanoyl-ACPmalonyl-[acyl-carrier-protein] C-acyltransferase (decarboxylating) (3OAS10M11), EC 2.3.1.41
   10-methyl-undecanoyl-ACP + H+ + Malonyl-[acyl-carrier protein] => 12-methyl-3-oxo-tridecanoyl-ACP + acyl carrier protein + CO2  (cytosol)
   Genes: B955_RS12780 and B955_RS12785

58. 12-methyl-3-oxo-tridecanoyl-ACPNADP+ oxidoreductase (3OAR12M13), EC 1.1.1.100
   12-methyl-3-oxo-tridecanoyl-ACP + H+ + NADPH <=> 12-methyl-3-hydroxy-tridecanoyl-ACP + NADP+  (cytosol)
   Genes: B955_RS14000

59. 12-methyl-trans-tridec-2-enoyl-ACPNAD+ oxidoreductase (A-specific) (EAR12M13x), EC 1.3.1.9
   12-methyl-trans-tridec-2-enoyl-ACP + H+ + NADH => 12-methyl-tridecanoyl-ACP + NAD+  (cytosol)
   Genes: B955_RS12915

60. 12-methyl-tridecanoyl-ACPmalonyl-[acyl-carrier-protein] C-acyltransferase (decarboxylating) (3OAS12M13), EC 2.3.1.41
   12-methyl-tridecanoyl-ACP + H+ + Malonyl-[acyl-carrier protein] => 14-methyl-3-oxo-pentadecanoyl-ACP + acyl carrier protein + CO2  (cytosol)
   Genes: B955_RS12780 and B955_RS12785

61. 14-methyl-3-oxo-pentadecanoyl-ACPNADP+ oxidoreductase (3OAR14M15), EC 1.1.1.100
   14-methyl-3-oxo-pentadecanoyl-ACP + H+ + NADPH <=> 14-methyl-3-hydroxy-pentadecanoyl-ACP + NADP+  (cytosol)
   Genes: B955_RS14000

62. 14-methyl-trans-pentadec-2-enoyl-ACPNAD+ oxidoreductase (A-specific) (EAR14M15x), EC 1.3.1.9
   14-methyl-trans-pentadec-2-enoyl-ACP + H+ + NADH => 14-methyl-pentadecanoyl-ACP + NAD+  (cytosol)
   Genes: B955_RS12915

63. 4-methyl-trans-pent-2-enoyl-ACPNAD+ oxidoreductase (A-specific) (EAR4M5x), EC 1.3.1.9
   4-methyl-trans-pent-2-enoyl-ACP + H+ + NADH => 4-methyl-pentanoyl-ACP + NAD+  (cytosol)
   Genes: B955_RS12915

64. 4-methyl-pentanoyl-ACPmalonyl-[acyl-carrier-protein] C-acyltransferase (decarboxylating) (3OAS4M5), EC 2.3.1.41
   4-methyl-pentanoyl-ACP + H+ + Malonyl-[acyl-carrier protein] => 6-methyl-3-oxo-heptanoyl-ACP + acyl carrier protein + CO2  (cytosol)
   Genes: B955_RS12785 and B955_RS12780

65. 6-methyl-3-oxo-heptanoyl-ACPNADP+ oxidoreductase (3OAR6M7), EC 1.1.1.100
   6-methyl-3-oxo-heptanoyl-ACP + H+ + NADPH <=> 6-methyl-3-hydroxy-heptanoyl-ACP + NADP+  (cytosol)
   Genes: B955_RS14000

66. 6-methyl-trans-hept-2-enoyl-ACPNAD+ oxidoreductase (A-specific) (EAR6M7x), EC 1.3.1.9
   6-methyl-trans-hept-2-enoyl-ACP + H+ + NADH => 6-methyl-heptanoyl-ACP + NAD+  (cytosol)
   Genes: B955_RS12915

67. 6-methyl-heptanoyl-ACPmalonyl-[acyl-carrier-protein] C-acyltransferase (decarboxylating) (3OAS6M7), EC 2.3.1.41
   6-methyl-heptanoyl-ACP + H+ + Malonyl-[acyl-carrier protein] => 8-methyl-3-oxo-nonanoyl-ACP + acyl carrier protein + CO2  (cytosol)
   Genes: B955_RS12785 and B955_RS12780

68. 8-methyl-3-oxo-nonanoyl-ACPNADP+ oxidoreductase (3OAR8M9), EC 1.1.1.100
   8-methyl-3-oxo-nonanoyl-ACP + H+ + NADPH <=> 8-methyl-3-hydroxy-nonanoyl-ACP + NADP+  (cytosol)
   Genes: B955_RS14000

69. 8-methyl-trans-non-2-enoyl-ACPNAD+ oxidoreductase (A-specific) (EAR8M9x), EC 1.3.1.9
   8-methyl-trans-non-2-enoyl-ACP + H+ + NADH => 8-methyl-nonanoyl-ACP + NAD+  (cytosol)
   Genes: B955_RS12915

70. 8-methyl-nonanoyl-ACPmalonyl-[acyl-carrier-protein] C-acyltransferase (decarboxylating) (3OAS8M9), EC 2.3.1.41
   8-methyl-nonanoyl-ACP + H+ + Malonyl-[acyl-carrier protein] => 10-methyl-3-oxo-undecanoyl-ACP + acyl carrier protein + CO2  (cytosol)
   Genes: B955_RS12780 and B955_RS12785

71. 10-methyl-3-oxo-undecanoyl-ACPNADP+ oxidoreductase (3OAR10M11), EC 1.1.1.100
   10-methyl-3-oxo-undecanoyl-ACP + H+ + NADPH <=> 10-methyl-3-hydroxy-undecanoyl-ACP + NADP+  (cytosol)
   Genes: B955_RS14000

72. 2-Methylprop-2-enoyl-CoA (2-Methylbut-2-enoyl-CoA) (ECOAH9), EC 4.2.1.17
   2-methylcrotonoyl-CoA(4-) + H2O <=> (2S,3S)-3-hydroxy-2-methylbutanoyl-CoA(4-)  (cytosol)
   Genes: B955_RS09285

73. 3-hydroxyacyl-CoA dehydrogenase (2-Methylacetoacetyl-CoA) (HACD9), EC 1.1.1.35
   (2S,3S)-3-hydroxy-2-methylbutanoyl-CoA(4-) + NAD+ <=> 2-methylacetoacetyl-CoA(4-) + H+ + NADH  (cytosol)
   Genes: (B955_RS06410 or B955_RS09285) and B955_RS09285

74. Fatty-Acid- Coenzyme A Ligase (Tetradecanoate) (FACOAL140i), EC 6.2.1.3
   ATP + CoA + tetradecanoate (n-C14:0) => AMP + Diphosphate + Tetradecanoyl-CoA (n-C14:0CoA)  (cytosol)
   Genes: B955_RS09025 or B955_RS09295 or B955_RS10885

75. C160 Fatty Acid Activation (FACOAL160i), EC 6.2.1.3
   ATP + CoA + Hexadecanoate (n-C16:0) => AMP + Palmitoyl-CoA (n-C16:0CoA) + Diphosphate  (cytosol)
   Genes: B955_RS10885 or B955_RS09025 or B955_RS09295

76. Fatty-Acid- Coenzyme A Ligase (Hexadecenoate) (FACOAL161)
   ATP + CoA + Hexadecenoate (n-C16:1) <=> AMP + Hexadecenoyl-CoA (n-C16:1CoA) + Diphosphate  (cytosol)
   Genes: B955_RS09295 or B955_RS09025 or B955_RS10885

77. C180 Fatty Acid Activation (FACOAL180i), EC 6.2.1.3
   ATP + CoA + octadecanoate (n-C18:0) => AMP + Diphosphate + Stearoyl-CoA (n-C18:0CoA)  (cytosol)
   Genes: B955_RS09025 or B955_RS09295 or B955_RS10885

78. C181 Fatty Acid Activation (FACOAL181i), EC 6.2.1.3
   ATP + CoA + octadecenoate (n-C18:1) => AMP + Octadecenoyl-CoA (n-C18:1CoA) + Diphosphate  (cytosol)
   Genes: B955_RS09025 or B955_RS09295 or B955_RS10885

79. fatty-acid--CoA ligase (ANTEISO15) (FACOALAI15), EC 6.2.1.3
   ATP + CoA + Fatty acid (Anteiso-C15:0) <=> fa4coa,Anteiso-C15:0 CoA Anteisopentadecanoyl-CoA + AMP + Diphosphate  (cytosol)
   Genes: B955_RS09295 or B955_RS09025 or B955_RS10885

80. fatty-acid--CoA ligase (ANTEISO17) (FACOALAI17), EC 6.2.1.3
   ATP + CoA + Fatty acid (Anteiso-C17:0) <=> fa12coa,Anteiso-C17:0 CoA Anteisoheptadecanoyl-CoA + AMP + Diphosphate  (cytosol)
   Genes: B955_RS10885 or B955_RS09025 or B955_RS09295

81. fatty-acid--CoA ligase (ISO14) (FACOALI14), EC 6.2.1.3
   ATP + CoA + Fatty acid (Iso-C14:0) <=> AMP + fa1coa,Iso-C14:0 CoA Isotetradecanoyl-CoA + Diphosphate  (cytosol)
   Genes: B955_RS10885 or B955_RS09025 or B955_RS09295

82. fatty-acid--CoA ligase (ISO15) (FACOALI15), EC 6.2.1.3
   ATP + CoA + Fatty acid (Iso-C15:0) <=> AMP + fa3coa,Iso-C15:0 CoA Isopentadecanoyl-CoA + Diphosphate  (cytosol)
   Genes: B955_RS10885 or B955_RS09025 or B955_RS09295

83. fatty-acid--CoA ligase (ISO16) (FACOALI16), EC 6.2.1.3
   ATP + CoA + Fatty acid (iso-C16:0) <=> AMP + fa6coa,Iso-C16:0 CoA Isohexadecanoyl-CoA + Diphosphate  (cytosol)
   Genes: B955_RS10885 or B955_RS09295 or B955_RS09025

84. fatty-acid--CoA ligase (ISO17) (FACOALI17), EC 6.2.1.3
   ATP + CoA + Fatty acid (Iso-C17:0) <=> AMP + fa11coa, Iso-C17:0 CoA Isoheptadecanoyl-CoA + Diphosphate  (cytosol)
   Genes: B955_RS09025 or B955_RS09295 or B955_RS10885

85. 3-hydroxyacyl-CoA dehydrogenase (acetoacetyl-CoA) (HACD1), EC 1.1.1.35
   Acetoacetyl-CoA + H+ + NADH <=> (S)-3-hydroxybutanoyl-CoA(4-) + NAD+  (cytosol)
   Genes: B955_RS09285 and (B955_RS06410 or B955_RS09285)

86. 3-hydroxyacyl-CoA dehydrogenase (3-oxohexanoyl-CoA) (HACD2), EC 1.1.1.35
   3-Oxohexanoyl-CoA + H+ + NADH <=> (S)-3-Hydroxyhexanoyl-CoA + NAD+  (cytosol)
   Genes: (B955_RS09285 or B955_RS06410) and B955_RS09285

87. 3-hydroxyacyl-CoA dehydrogenase (3-oxooctanoyl-CoA) (HACD3), EC 1.1.1.35
   3-Oxooctanoyl-CoA + H+ + NADH <=> (S)-3-Hydroxyoctanoyl-CoA + NAD+  (cytosol)
   Genes: B955_RS09285 and (B955_RS09285 or B955_RS06410)

88. 3-hydroxyacyl-CoA dehydrogenase (3-oxodecanoyl-CoA) (HACD4), EC 1.1.1.35
   3-Oxodecanoyl-CoA + H+ + NADH <=> (S)-3-Hydroxydecanoyl-CoA + NAD+  (cytosol)
   Genes: (B955_RS06410 or B955_RS09285) and B955_RS09285

89. 3-hydroxyacyl-CoA dehydrogenase (3-oxododecanoyl-CoA) (HACD5), EC 1.1.1.35
   3-Oxododecanoyl-CoA + H+ + NADH <=> (S)-3-Hydroxydodecanoyl-CoA + NAD+  (cytosol)
   Genes: (B955_RS09285 or B955_RS06410) and B955_RS09285

90. 3-hydroxyacyl-CoA dehydrogenase (3-oxotetradecanoyl-CoA) (HACD6), EC 1.1.1.35
   3-Oxotetradecanoyl-CoA + H+ + NADH <=> (S)-3-Hydroxytetradecanoyl-CoA + NAD+  (cytosol)
   Genes: B955_RS09285 and (B955_RS06410 or B955_RS09285)

91. 3-hydroxyacyl-CoA dehydrogenase (3-oxohexadecanoyl-CoA) (HACD7), EC 1.1.1.35
   3-oxopalmitoyl-CoA(4-) + H+ + NADH <=> (S)-3-Hydroxyhexadecanoyl-CoA + NAD+  (cytosol)
   Genes: B955_RS09285 and (B955_RS06410 or B955_RS09285)

92. 3-hydroxyadipyl-CoA dehydrogenase (NADH) (HADPCOADH3), EC 1.1.1.35
   (3S)-3-Hydroxyadipyl-CoA + NAD+ => H+ + NADH + 3-Oxoadipyl-CoA  (cytosol)
   Genes: (B955_RS09285 or B955_RS06410) and B955_RS09285

93. beta-ketoacyl-ACP synthase (KAS14), EC 2.3.1.41
   Acetyl-ACP + H+ + Malonyl-[acyl-carrier protein] => acyl carrier protein + Acetoacetyl-ACP + CO2  (cytosol)
   Genes: B955_RS12780 and B955_RS12785

94. 3-oxoacyl-[acyl-carrier-protein] reductase (n-C4:0) (3OAR40), EC 1.1.1.100
   Acetoacetyl-ACP + H+ + NADPH <=> (3R)-3-Hydroxyacyl-[acyl-carrier protein] + NADP+  (cytosol)
   Genes: B955_RS14000

95. 3-hydroxyacyl-[acyl-carrier-protein] dehydratase (n-C4:0) (3HAD40), EC 4.2.1.59
   (3R)-3-Hydroxyacyl-[acyl-carrier protein] => But-2-enoyl-[acyl-carrier protein] + H2O  (cytosol)

96. enoyl-[acyl-carrier-protein] reductase (NADH) (n-C4:0) (EAR40x), EC 1.3.1.9
   But-2-enoyl-[acyl-carrier protein] + H+ + NADH => Butyryl-ACP (n-C4:0ACP) + NAD+  (cytosol)
   Genes: B955_RS12915

97. 3-oxoacyl-[acyl-carrier-protein] synthase (n-C6:0) (3OAS60), EC 2.3.1.41
   Butyryl-ACP (n-C4:0ACP) + H+ + Malonyl-[acyl-carrier protein] => 3-Oxohexanoyl-[acyl-carrier protein] + acyl carrier protein + CO2  (cytosol)
   Genes: B955_RS12780 and B955_RS12785

98. 3-oxoacyl-[acyl-carrier-protein] reductase (n-C6:0) (3OAR60), EC 1.1.1.100
   3-Oxohexanoyl-[acyl-carrier protein] + H+ + NADPH <=> (R)-3-Hydroxyhexanoyl-[acyl-carrier protein] + NADP+  (cytosol)
   Genes: B955_RS14000

99. 3-hydroxyacyl-[acyl-carrier-protein] dehydratase (n-C6:0) (3HAD60), EC 4.2.1.59
   (R)-3-Hydroxyhexanoyl-[acyl-carrier protein] => H2O + trans-Hex-2-enoyl-[acyl-carrier protein]  (cytosol)

100. enoyl-[acyl-carrier-protein] reductase (NADH) (n-C6:0) (EAR60x), EC 1.3.1.9
   H+ + NADH + trans-Hex-2-enoyl-[acyl-carrier protein] => Hexanoyl-ACP (n-C6:0ACP) + NAD+  (cytosol)
   Genes: B955_RS12915

101. 3-oxoacyl-[acyl-carrier-protein] synthase (n-C8:0) (3OAS80), EC 2.3.1.41
   H+ + Hexanoyl-ACP (n-C6:0ACP) + Malonyl-[acyl-carrier protein] => 3-Oxooctanoyl-[acyl-carrier protein] + acyl carrier protein + CO2  (cytosol)
   Genes: B955_RS12780 and B955_RS12785

102. 3-oxoacyl-[acyl-carrier-protein] reductase (n-C8:0) (3OAR80), EC 1.1.1.100
   3-Oxooctanoyl-[acyl-carrier protein] + H+ + NADPH <=> (R)-3-Hydroxyoctanoyl-[acyl-carrier protein] + NADP+  (cytosol)
   Genes: B955_RS14000

103. 3-hydroxyacyl-[acyl-carrier-protein] dehydratase (n-C8:0) (3HAD80), EC 4.2.1.59
   (R)-3-Hydroxyoctanoyl-[acyl-carrier protein] => H2O + trans-Oct-2-enoyl-[acyl-carrier protein]  (cytosol)

104. enoyl-[acyl-carrier-protein] reductase (NADH) (n-C8:0) (EAR80x), EC 1.3.1.9
   H+ + NADH + trans-Oct-2-enoyl-[acyl-carrier protein] => NAD+ + Octanoyl-ACP (n-C8:0ACP)  (cytosol)
   Genes: B955_RS12915

105. 3-oxoacyl-[acyl-carrier-protein] synthase (n-C10:0) (3OAS100), EC 2.3.1.41
   H+ + Malonyl-[acyl-carrier protein] + Octanoyl-ACP (n-C8:0ACP) => 3-Oxodecanoyl-[acyl-carrier protein] + acyl carrier protein + CO2  (cytosol)
   Genes: B955_RS12780 and B955_RS12785

106. 3-oxoacyl-[acyl-carrier-protein] reductase (n-C10:0) (3OAR100), EC 1.1.1.100
   3-Oxodecanoyl-[acyl-carrier protein] + H+ + NADPH <=> (R)-3-Hydroxydecanoyl-[acyl-carrier protein] + NADP+  (cytosol)
   Genes: B955_RS14000

107. 3-hydroxyacyl-[acyl-carrier-protein] dehydratase (n-C10:0) (3HAD100), EC 4.2.1.59
   (R)-3-Hydroxydecanoyl-[acyl-carrier protein] => H2O + trans-Dec-2-enoyl-[acyl-carrier protein]  (cytosol)

108. enoyl-[acyl-carrier-protein] reductase (NADH) (n-C10:0) (EAR100x), EC 1.3.1.9
   H+ + NADH + trans-Dec-2-enoyl-[acyl-carrier protein] => Decanoyl-ACP (n-C10:0ACP) + NAD+  (cytosol)
   Genes: B955_RS12915

109. 3-oxoacyl-[acyl-carrier-protein] synthase (n-C12:0) (3OAS120), EC 2.3.1.41
   Decanoyl-ACP (n-C10:0ACP) + H+ + Malonyl-[acyl-carrier protein] => 3-Oxododecanoyl-[acyl-carrier protein] + acyl carrier protein + CO2  (cytosol)
   Genes: B955_RS12785 and B955_RS12780

110. 3-oxoacyl-[acyl-carrier-protein] reductase (n-C12:0) (3OAR120), EC 1.1.1.100
   3-Oxododecanoyl-[acyl-carrier protein] + H+ + NADPH <=> (R)-3-Hydroxydodecanoyl-[acyl-carrier protein] + NADP+  (cytosol)
   Genes: B955_RS14000

111. 3-hydroxyacyl-[acyl-carrier-protein] dehydratase (n-C12:0) (3HAD120), EC 4.2.1.59
   (R)-3-Hydroxydodecanoyl-[acyl-carrier protein] => H2O + trans-Dodec-2-enoyl-[acyl-carrier protein]  (cytosol)

112. enoyl-[acyl-carrier-protein] reductase (NADH) (n-C12:0) (EAR120x), EC 1.3.1.9
   H+ + NADH + trans-Dodec-2-enoyl-[acyl-carrier protein] => Dodecanoyl-ACP (n-C12:0ACP) + NAD+  (cytosol)
   Genes: B955_RS12915

113. 3-oxoacyl-[acyl-carrier-protein] synthase (n-C14:0) (3OAS140), EC 2.3.1.41
   Dodecanoyl-ACP (n-C12:0ACP) + H+ + Malonyl-[acyl-carrier protein] => 3-Oxotetradecanoyl-[acyl-carrier protein] + acyl carrier protein + CO2  (cytosol)
   Genes: B955_RS12780 and B955_RS12785

114. 3-oxoacyl-[acyl-carrier-protein] reductase (n-C14:0) (3OAR140), EC 1.1.1.100
   3-Oxotetradecanoyl-[acyl-carrier protein] + H+ + NADPH <=> (R)-3-Hydroxytetradecanoyl-[acyl-carrier protein] + NADP+  (cytosol)
   Genes: B955_RS14000

115. 3-hydroxyacyl-[acyl-carrier-protein] dehydratase (n-C14:0) (3HAD140), EC 4.2.1.59
   (R)-3-Hydroxytetradecanoyl-[acyl-carrier protein] => H2O + trans-Tetradec-2-enoyl-[acyl-carrier protein]  (cytosol)

116. enoyl-[acyl-carrier-protein] reductase (NADH) (n-C14:0) (EAR140x), EC 1.3.1.9
   H+ + NADH + trans-Tetradec-2-enoyl-[acyl-carrier protein] => Myristoyl-ACP (n-C14:0ACP) + NAD+  (cytosol)
   Genes: B955_RS12915

117. 3-oxoacyl-[acyl-carrier-protein] synthase (n-C16:0) (3OAS160), EC 2.3.1.41
   H+ + Malonyl-[acyl-carrier protein] + Myristoyl-ACP (n-C14:0ACP) => 3-Oxohexadecanoyl-[acyl-carrier protein] + acyl carrier protein + CO2  (cytosol)
   Genes: B955_RS12780 and B955_RS12785

118. 3-oxoacyl-[acyl-carrier-protein] reductase (n-C16:0) (3OAR160), EC 1.1.1.100
   3-Oxohexadecanoyl-[acyl-carrier protein] + H+ + NADPH <=> R-3-hydroxypalmitoyl-[acyl-carrier protein] + NADP+  (cytosol)
   Genes: B955_RS14000

119. 3-hydroxyacyl-[acyl-carrier-protein] dehydratase (n-C16:0) (3HAD160), EC 4.2.1.59
   R-3-hydroxypalmitoyl-[acyl-carrier protein] => H2O + trans-Hexadec-2-enoyl-[acyl-carrier protein]  (cytosol)

120. enoyl-[acyl-carrier-protein] reductase (NADH) (n-C16:0) (EAR160x), EC 1.3.1.9
   H+ + NADH + trans-Hexadec-2-enoyl-[acyl-carrier protein] => NAD+ + Palmitoyl-ACP (n-C16:0ACP)  (cytosol)
   Genes: B955_RS12915

121. 3-oxoacyl-[acyl-carrier-protein] synthase (n-C18:0) (3OAS180), EC 2.3.1.41
   H+ + Malonyl-[acyl-carrier protein] + Palmitoyl-ACP (n-C16:0ACP) => 3-Oxooctadecanoyl-[acyl-carrier protein] + acyl carrier protein + CO2  (cytosol)
   Genes: B955_RS12785 and B955_RS12780

122. 3-oxoacyl-[acyl-carrier-protein] reductase (n-C18:0) (3OAR180), EC 1.1.1.100
   3-Oxooctadecanoyl-[acyl-carrier protein] + H+ + NADPH <=> (R)-3-Hydroxyoctadecanoyl-[acyl-carrier protein] + NADP+  (cytosol)
   Genes: B955_RS14000

123. 3-hydroxyacyl-[acyl-carrier-protein] dehydratase (n-C18:0) (3HAD180), EC 4.2.1.59
   (R)-3-Hydroxyoctadecanoyl-[acyl-carrier protein] => H2O + trans-octadec-2-enoyl-[acyl-carrier protein]  (cytosol)

124. enoyl-[acyl-carrier-protein] reductase (NADH) (n-C18:0) (EAR180x), EC 1.3.1.9
   H+ + NADH + trans-octadec-2-enoyl-[acyl-carrier protein] => NAD+ + Octadecanoyl-ACP (n-C18:0ACP)  (cytosol)
   Genes: B955_RS12915

Genes: B955_RS14000, B955_RS12780, B955_RS12785, B955_RS06105, B955_RS09005, B955_RS12915, B955_RS09285, B955_RS09025, B955_RS09295, B955_RS10885, B955_RS06410